One subsystem of AGORA2 Acinetobacter junii NIPH 182, a genome-scale metabolic model of Acinetobacter junii NIPH 182, version 2.01: 10 reactions and 12 genes.

1. arabinose-5-phosphate isomerase, EC 5.3.1.13
   D-ribulose 5-phosphate(2-) <=> D-Arabinose 5-phosphate  (cytosol)
   Genes: F949_RS06650

2. L-arabinose isomerase, EC 5.3.1.4
   L-arabinose <=> L-Ribulose  (cytosol)
   Genes: F949_RS06975

3. D ribose aldose ketose isomerase
   D-ribose <=> D-ribulose  (cytosol)
   Genes: F949_RS01195

4. D-Galactono-1,4-lactone hydroxyacylhydrolase
   gamma-D-Galactonolactone + Water <=> D-Galactonate + proton  (cytosol)
   Genes: WP_004913999.1

5. glucuronate isomerase (D-glucuronate), EC 5.3.1.12
   D-glucuronate <=> D-Fructuronate  (cytosol)
   Genes: hisA

6. glucuronate isomerase (D-galacturonate), EC 5.3.1.12
   D-Galacturonate <=> D-Tagaturonate  (cytosol)
   Genes: hisA

7. L-ribulose-5-phosphate 3-epimerase, EC 5.1.3.22, 5.-.-.-
   L-Ribulose 5-phosphate <=> L-Xylulose 5-phosphate  (cytosol)
   Genes: 1217665.3.891_38.peg

8. UDP-4-deoxy-4-formamido-L-arabinose:undecaprenyl-phosphate 4-deoxy-4-formamido-L-arabinosyltransferase
   Uridine 5-diphospho-beta-(4-deoxy-4-formamido-L-arabinose) + Undecaprenyl phosphate <=> Undecaprenyl phosphate alpha-L-Ara4FN + UDP  (cytosol)
   Genes: F949_RS04720

9. UDPglucoseNAD+ oxidoreductase, EC 1.1.1.22
   Water + 2 Nicotinamide adenine dinucleotide + UDPglucose <=> 3 proton + 2 Nicotinamide adenine dinucleotide - reduced + UDP-D-glucuronate  (cytosol)
   Genes: F949_RS01010 or F949_RS13985 or F949_RS13950

10. xylose isomerase, EC 5.3.1.5
   aldehydo-D-xylose <=> D-xylulose  (cytosol)
   Genes: WP_035338820.1 or F949_RS13945

Subsystem: Pentose and glucuronate interconversions